EMBL GEMs Trueperella pyogenes TP6375: Tyrosine, Tryptophan, and Phenylalanine Metabolism
Organism: Trueperella pyogenes TP6375
17 reactions and 13 genes.
The model file names no subsystems; reactions are grouped by the subsystem or pathway that their identifiers have in BiGG, VMH, KEGG or MetaCyc, so a group may be only a fragment of its pathway.

1. Anthranilate phosphoribosyltransferase, EC 2.4.2.18
   Anthranilate + 5-Phospho-alpha-D-ribose 1-diphosphate => Diphosphate + N-(5-Phospho-D-ribosyl)anthranilate  (cytosol)

2. Phosphoribosylanthranilate isomerase (irreversible), EC 5.3.1.24
   N-(5-Phospho-D-ribosyl)anthranilate => 1-(2-Carboxyphenylamino)-1-deoxy-D-ribulose 5-phosphate  (cytosol)
   Genes: WP_025295958.1

3. Indole-3-glycerol-phosphate synthase, EC 4.1.1.48
   1-(2-Carboxyphenylamino)-1-deoxy-D-ribulose 5-phosphate + H+ => C'-(3-Indolyl)-glycerol 3-phosphate + CO2 + H2O  (cytosol)
   Genes: WP_038567024.1

4. Tryptophan synthase (indoleglycerol phosphate), EC 4.2.1.20
   C'-(3-Indolyl)-glycerol 3-phosphate + L-Serine => Glyceraldehyde 3-phosphate + H2O + L-Tryptophan  (cytosol)

5. 3-deoxy-D-arabino-heptulosonate 7-phosphate synthetase, EC 2.5.1.54
   D-Erythrose 4-phosphate + H2O + Phosphoenolpyruvate => 2-Dehydro-3-deoxy-D-arabino-heptonate 7-phosphate + Phosphate  (cytosol)
   Genes: WP_025295739.1

6. 3-dehydroquinate synthase, EC 4.2.3.4
   2-Dehydro-3-deoxy-D-arabino-heptonate 7-phosphate => 3-Dehydroquinate + Phosphate  (cytosol)
   Genes: WP_051521884.1

7. 3-dehydroquinate dehydratase, irreversible, EC 4.2.1.10
   3-Dehydroquinate => 3-Dehydroshikimate + H2O  (cytosol)
   Genes: WP_080312294.1

8. Shikimate dehydrogenase, EC 1.1.1.282
   3-Dehydroshikimate + H+ + NADPH <=> NADP+ + Shikimate  (cytosol)
   Genes: WP_051521883.1

9. Shikimate kinase, EC 2.7.1.71
   ATP + Shikimate => ADP + H+ + Shikimate 5-phosphate  (cytosol)

10. 3-phosphoshikimate 1-carboxyvinyltransferase, EC 2.5.1.19
   Phosphoenolpyruvate + Shikimate 5-phosphate <=> 5-O-(1-Carboxyvinyl)-3-phosphoshikimate + Phosphate  (cytosol)
   Genes: WP_025297053.1

11. Chorismate synthase, EC 4.2.3.5
   5-O-(1-Carboxyvinyl)-3-phosphoshikimate => Chorismate + Phosphate  (cytosol)
   Genes: WP_024964135.1

12. Chorismate mutase, EC 5.4.99.5
   Chorismate => Prephenate  (cytosol)

13. Prephenate dehydratase, EC 4.2.1.91
   H+ + Prephenate => CO2 + H2O + Phenylpyruvate  (cytosol)
   Genes: WP_024964841.1

14. Phenylalanine transaminase, EC 2.6.1.9
   2-Oxoglutarate + L-Phenylalanine <=> L-Glutamate + Phenylpyruvate  (cytosol)
   Genes: WP_025296265.1 or WP_025296314.1 or WP_025296671.1 or WP_038567156.1

15. Tyrosine transaminase, EC 2.6.1.1, 2.6.1.5, 2.6.1.57
   2-Oxoglutarate + L-Tyrosine <=> 3-(4-Hydroxyphenyl)pyruvate + L-Glutamate  (cytosol)
   Genes: WP_025296265.1 or WP_025296314.1 or WP_038567156.1

16. Quinate dehydrogenase, EC 1.1.1.282
   NAD+ + Quinate <=> 3-Dehydroquinate + 2 H+ + NADH  (cytosol)
   Genes: WP_051521883.1

17. Indole 3 pyruvate decarboxylase, EC 4.1.1.74
   H+ + Indolepyruvate <=> CO2 + Indole 3 acetaldehyde  (cytosol)

Genes: WP_024964135.1, WP_025295739.1, WP_051521884.1, WP_080312294.1, WP_038567024.1, WP_025296265.1, WP_025296314.1, WP_025296671.1, WP_038567156.1, WP_024964841.1, WP_025295958.1, WP_025297053.1, WP_051521883.1